target_model_Cluster05_otherks_nrps_t1pks (kaist-sbml/gem): Murein Recycling
Organism: an organism or community that the file does not name
11 reactions and 9 genes.

1. tetrapeptide L,D-carboxypeptidase
   H2O + L-alanine-D-glutamate-meso-2,6-diaminoheptanedioate-D-alanine => L-alanine-D-glutamate-meso-2,6-diaminoheptanedioate + D-Alanine  (cytoplasm)
   Genes: SAP1_RS10035

2. L-alanyl-gamma-D-glutamyl-meso-diaminopimelate hydrolase
   L-alanine-D-glutamate-meso-2,6-diaminoheptanedioate + H2O => L-alanine-D-glutamate + meso-2,6-Diaminoheptanedioate  (cytoplasm)
   Genes: SAP1_RS16970 or SAP1_RS32475

3. N-acetylglucosamine kinase, EC 2.7.1.59
   N-Acetyl-D-glucosamine + ATP => ADP + N-Acetyl-D-glucosamine 6-phosphate + H+  (cytoplasm)
   Genes: SAP1_RS20410 or SAP1_RS05930 or SAP1_RS36980 or SAP1_RS10465

4. N-Acetyl-D-glucosamine(anhydrous)N-Acetylmuramyl-tetrapeptide L,D-carboxypeptidase
   H2O + N-Acetyl-D-glucosamine(anhydrous)N-Acetylmuramyl-tetrapeptide => D-Alanine + N-Acetyl-D-glucosamine(anhydrous)N-Acetylmuramyl-tripeptide  (cytoplasm)
   Genes: SAP1_RS10035

5. anhydrous-N-Acetylmuramyl-tetrapeptide L,D-carboxypeptidase
   1,6-anhydrous-N-Acetylmuramyl-tetrapeptide + H2O => D-Alanine + 1,6-anhydrous-N-Acetylmuramyl-tripeptide  (cytoplasm)
   Genes: SAP1_RS10035

6. 1,6-anhydrous-N-Acetylmuramate kinase
   ATP + H2O + 1,6-anhydrous-N-Acetylmuramate => ADP + H+ + N-acetylmuramate 6-phosphate  (cytoplasm)
   Genes: SAP1_RS09065

7. murein D,D-endopeptidase (murein4px4p)
   H2O + two disacharide linked murein units, tetrapeptide corsslinked tetrapeptide (A2pm->D-ala) (middle of chain) => two linked disacharide tetrapeptide murein units (uncrosslinked, middle of chain)  (cytoplasm)
   Genes: SAP1_RS24155

8. murein D,D-endopeptidase (murein3px4p)
   two disacharide linked murein units, tripeptide crosslinked tetrapeptide (A2pm->D-ala) (middle of chain) + H2O => two linked disacharide tetrapeptide and tripeptide murein units (uncrosslinked, middle of chain)  (cytoplasm)
   Genes: SAP1_RS24155

9. murein D,D-endopeptidase (murein5px4p)
   two disacharide linked murein units, pentapeptide crosslinked tetrapeptide (A2pm->D-ala) (middle of chain) + H2O => two linked disacharide pentapeptide and tetrapeptide murein units (uncrosslinked, middle of chain)  (cytoplasm)
   Genes: SAP1_RS24155

10. murein D,D-endopeptidase (murein4px4px4p)
   three disacharide linked murein units (tetrapeptide crosslinked tetrapeptide (A2pm->D-ala) & tetrapeptide corsslinked tetrapeptide (A2pm->D-ala)) (middle of chain) + H2O => three disacharide linked murein units (tetrapeptide crosslinked tetrapeptide (A2pm->D-ala), one uncrosslinked tetrapaptide) (middle of chain)  (cytoplasm)
   Genes: SAP1_RS24155

11. UDP-N-acetylmuramoyl-L-alanyl-D-gamma-glutamyl-meso-2,6-diaminopimelate-D-alanine L,D-carboxypeptidase
   H2O + UDP-N-acetylmuramoyl-L-alanyl-D-gamma-glutamyl-meso-2,6-diaminopimelate-D-alanine => UDP-N-acetylmuramoyl-L-alanyl-D-gamma-glutamyl-meso-2,6-diaminopimelate + D-Alanine  (cytoplasm)
   Genes: SAP1_RS10035